# Cardiolipin Biosynthesis CL(i-14:0/i-17:0/i-16:0/i-13:0) (SMP0063415, PW064374)

Organism: Homo sapiens
Category: Disease

## Summary
Cardiolipin (CL) is an important component of the inner mitochondrial membrane where it constitutes about 20% of the total lipid composition. It is essential for the optimal function of numerous enzymes that are involved in mitochondrial energy metabolism. (Wikipedia) Cardiolipin biosynthesis occurs mainly in the mitochondria, but there also exists an alternative synthesis route for CDP-diacylglycerol that takes place in the endoplasmic reticulum. This second route may supplement this pathway. All membrane-localized enzymes are coloured dark green in the image. First, dihydroxyacetone phosphate (or glycerone phosphate) from glycolysis is used by the cytosolic enzyme glycerol-3-phosphate dehydrogenase [NAD(+)] to synthesize sn-glycerol 3-phosphate. Second, the mitochondrial outer membrane enzyme glycerol-3-phosphate acyltransferase esterifies an acyl-group to the sn-1 position of sn-glycerol 3-phosphate to form 1-acyl-sn-glycerol 3-phosphate (lysophosphatidic acid or LPA). Third, the enzyme 1-acyl-sn-glycerol-3-phosphate acyltransferase converts LPA into phosphatidic acid (PA or 1,2-diacyl-sn-glycerol 3-phosphate) by esterifying an acyl-group to the sn-2 position of the glycerol backbone. PA is then transferred to the inner mitochondrial membrane to continue cardiolipin synthesis. Fourth, magnesium-dependent phosphatidate cytidylyltransferase catalyzes the conversion of PA into CDP-diacylglycerol. Fifth, CDP-diacylglycerol--glycerol-3-phosphate 3-phosphatidyltransferase synthesizes phosphatidylglycerophosphate (PGP). Sixth, phosphatidylglycerophosphatase and protein-tyrosine phosphatase dephosphorylates PGP to form phosphatidylglycerol (PG). Last, cardiolipin synthase catalyzes the synthesis of cardiolipin by transferring a phosphatidyl group from a second CDP-diacylglycerol to PG. It requires a divalent metal cation cofactor. Newly synthesized cardiolipins undergo remodeling, a process carried out by the enzyme tafazzin. A mutated tafazzin gene disrupts this post-synthetic remodeling and causes Barth syndrome (BTHS), an X-linked human disease (PMID: 16973164). BTHS patients seem to lack acyl specificity and consequently, many potential cardiolipin species can exist (PMID: 16226238).

## Steps
1. NADH + Dihydroxyacetone phosphate + Hydrogen Ion => NAD + Glycerol 3-phosphate; catalysed by Glycerol-3-phosphate dehydrogenase [NAD(+)], cytoplasmic (GPD1)
2. Isotetradecanoyl-CoA + Glycerol 3-phosphate => Coenzyme A + LPA(i-14:0/0:0); catalysed by Glycerol-3-phosphate acyltransferase 1, mitochondrial (GPAM)
3. LPA(i-14:0/0:0) + Isoheptadecanoyl-CoA => Coenzyme A + PA(i-14:0/i-17:0); catalysed by 1-acyl-sn-glycerol-3-phosphate acyltransferase epsilon (AGPAT5)
4. Cytidine triphosphate + PA(i-14:0/i-17:0) => CDP-DG(i-14:0/i-17:0) + Pyrophosphate; catalysed by Phosphatidate cytidylyltransferase 2 (CDS2); EC 2.7.7.41
5. CDP-DG(i-14:0/i-17:0) + Glycerol 3-phosphate => Cytidine monophosphate + PGP(i-14:0/i-17:0); catalysed by CDP-diacylglycerol--glycerol-3-phosphate 3-phosphatidyltransferase, mitochondrial (PGS1); EC 2.7.8.5
6. PGP(i-14:0/i-17:0) + Water => PG(i-14:0/i-17:0) + Phosphate; catalysed by Phosphatidylglycerophosphatase and protein-tyrosine phosphatase 1 (PTPMT1)
7. CDP-DG(i-16:0/i-13:0) + PG(i-14:0/i-17:0) => Cytidine monophosphate + CL(i-14:0/i-17:0/i-16:0/i-13:0); catalysed by Cardiolipin synthase (CRLS1)

## Linked pathways
Glycolysis via Dihydroxyacetone phosphate

## Proteins
Phosphatidate cytidylyltransferase 2 (CDS2, O95674); Cardiolipin synthase (CRLS1, Q9UJA2); CDP-diacylglycerol--glycerol-3-phosphate 3-phosphatidyltransferase, mitochondrial (PGS1, Q32NB8); Glycerol-3-phosphate acyltransferase 1, mitochondrial (GPAM, Q9HCL2); Glycerol-3-phosphate dehydrogenase [NAD(+)], cytoplasmic (GPD1, P21695); Phosphatidylglycerophosphatase and protein-tyrosine phosphatase 1 (PTPMT1, Q8WUK0); 1-acyl-sn-glycerol-3-phosphate acyltransferase epsilon (AGPAT5, Q9NUQ2)

## Metabolites
CDP-DG(i-14:0/i-17:0); CDP-DG(i-16:0/i-13:0); CL(i-14:0/i-17:0/i-16:0/i-13:0); Coenzyme A; Cytidine monophosphate; Cytidine triphosphate; Dihydroxyacetone phosphate; Glycerol 3-phosphate; Hydrogen Ion; Isoheptadecanoyl-CoA; Isotetradecanoyl-CoA; LPA(i-14:0/0:0); NAD; NADH; PA(i-14:0/i-17:0); PG(i-14:0/i-17:0); PGP(i-14:0/i-17:0); Phosphate; Pyrophosphate; Water

## References
PMID 16678169, PMID 21173190, PMID 22409430, PMID 18238778, PMID 16460752, PMID 24549054, PMID 7772607, PMID 14702039, PMID 17974005